AGORA2 Cutibacterium acnes HL050PA3: Glycine, serine, alanine, and threonine metabolism
Organism: Cutibacterium acnes HL050PA3
17 reactions and 25 genes.

1. aspartate kinase, irreversible (ASPKi)
   L-aspartate + ATP → 4-Phospho-L-aspartate + ADP  (cytosol)
   Genes: 765102.3.995.peg

2. aspartate-semialdehyde dehydrogenase (ASAD), EC 1.2.1.11
   L-Aspartate 4-semialdehyde + NADP+ + phosphate ⇌ 4-Phospho-L-aspartate + H+ + NADPH  (cytosol)
   Genes: 765102.3.412_2.peg

3. choline dehydrogenase (CHOLD), EC 1.1.1.-, 1.1.1.1
   Choline + NAD+ → betaine aldehyde + H+ + NADH  (cytosol)
   Genes: HMPREF9600_RS06975 or HMPREF9600_RS02585 or WP_002515577.1 or WP_002520084.1 or HMPREF9600_RS10605 or HMPREF9600_RS08150

4. homoserine dehydrogenase (NADH) (HSDx), EC 1.1.1.3
   L-homoserine + NAD+ ⇌ L-Aspartate 4-semialdehyde + H+ + NADH  (cytosol)
   Genes: 765102.3.2015.peg

5. homoserine dehydrogenase (NADPH) (HSDy), EC 1.1.1.3
   L-homoserine + NADP+ ⇌ L-Aspartate 4-semialdehyde + H+ + NADPH  (cytosol)
   Genes: 765102.3.2015.peg

6. homoserine kinase (HSK), EC 2.7.1.39
   ATP + L-homoserine → ADP + H+ + O-phosphonato-L-homoserine(2-)  (cytosol)
   Genes: 765102.3.2013_6.peg

7. Threonine Synthase (THRS), EC 4.2.3.1
   H2O + O-phosphonato-L-homoserine(2-) → phosphate + L-threonine  (cytosol)
   Genes: 765102.3.2014.peg

8. L-threonine dehydrogenase (THRD), EC 1.1.1.103
   NAD+ + L-threonine → L-2-amino-3-oxobutanoic acid + H+ + NADH  (cytosol)
   Genes: 765102.3.490.peg

9. glycine C-acetyltransferase (GLYAT), EC 2.3.1.29
   Acetyl-CoA + Glycine ⇌ L-2-amino-3-oxobutanoic acid + CoA  (cytosol)
   Genes: 765102.3.491_4.peg

10. O-carbamoyl-L-serine ammonia-lyase (decarboxylating; pyruvate-forming) (OCSERAL)
   H2O + H+ + O-Carbamoyl-L-serine ⇌ CO2 + 2 Ammonium + Pyruvate  (cytosol)
   Genes: WP_009640196.1

11. 3-Phospho-D-glycerateNAD+ 2-oxidoreductase (PGCDr), EC 1.1.1.95
   3-Phospho-D-glycerate + NAD+ ⇌ 3-phosphonatooxypyruvate(3-) + H+ + NADH  (cytosol)
   Genes: 765102.3.2030.peg

12. Phosphoserine Transaminase (PSERT), EC 2.6.1.52
   3-phosphonatooxypyruvate(3-) + L-glutamate → 2-Oxoglutarate + O-Phospho-L-serine  (cytosol)
   Genes: 765102.3.580_2.peg

13. Phosphoserine Phosphatase (L-Serine) (PSP_L), EC 3.1.3.3
   H2O + O-Phospho-L-serine → phosphate + L-serine  (cytosol)
   Genes: 765102.3.903_4.peg

14. Glycine Hydroxymethyltransferase, Reversible (GHMT2r), EC 2.1.2.1
   L-serine + 5,6,7,8-Tetrahydrofolate ⇌ Glycine + H2O + 5,10-Methylenetetrahydrofolate  (cytosol)
   Genes: 765102.3.462.peg

15. glycine-cleavage complex (GCCa), EC 1.4.4.2
   Glycine + H+ + Lipoylprotein → S-Aminomethyldihydrolipoylprotein + CO2  (cytosol)
   Genes: HMPREF9600_RS04130

16. glycine cleavage complex (GCCb), EC 2.1.2.10
   S-Aminomethyldihydrolipoylprotein + 5,6,7,8-Tetrahydrofolate → Dihydrolipolprotein + 5,10-Methylenetetrahydrofolate + Ammonium  (cytosol)
   Genes: (HMPREF9600_RS04120 and (HMPREF9600_RS02535 or HMPREF9600_RS04125)) or (WP_002515979.1 or HMPREF9600_RS00590)

17. glycine-cleavage complex (GCCc), EC 1.8.1.4
   Dihydrolipolprotein + NAD+ → H+ + Lipoylprotein + NADH  (cytosol)
   Genes: HMPREF9600_RS00715 or ((HMPREF9600_RS04125 or HMPREF9600_RS02535) and HMPREF9600_RS04130) or ((HMPREF9600_RS02535 or HMPREF9600_RS04125) and unknown genes